CS_bin_15_pep (JianfengLiu1/Biohydrogen_GEMs_iMeta): Heavy Metal Tolerance
Organism: an organism or community that the file does not name
4 reactions and 1 gene.
The model file names no subsystems; reactions are grouped by the subsystem or pathway that their identifiers have in BiGG, VMH, KEGG or MetaCyc, so a group may be only a fragment of its pathway.

1. Cadmium  Cd2  transport out via proton antiport  cytosolexternal (CD2t5)
   Cadmium [cytosol] + H+ [periplasm] → Cadmium [extracellular space] + H+ [cytosol]
   Genes: CS_bin_15_GM000126

2. Cadmium  Cd2  transport out via proton antiport  periplasmexternal (CD2t6)
   Cadmium [periplasm] + H+ [periplasm] → Cadmium [extracellular space] + H+ [cytosol]
   Genes: CS_bin_15_GM000126

3. Zinc  Zn2  transport out via proton antiport  cytosolexternal (ZN2t5)
   H+ [periplasm] + Zinc [cytosol] → H+ [cytosol] + Zinc [extracellular space]
   Genes: CS_bin_15_GM000126

4. Zinc  Zn2  transport out via proton antiport  periplasmexternal (ZN2t6)
   H+ [periplasm] + Zinc [periplasm] → H+ [cytosol] + Zinc [extracellular space]
   Genes: CS_bin_15_GM000126